A KEGG organism pathway
Organism: Halomonas sp. A020 (Prokaryotes > Bacteria > other Gammaproteobacteria > Halomonas)
The steps and any description are KEGG's general ones. This genome's genes are matched to them by orthology.

## Reaction sequence 1
(1) L-Arginine => Agmatine. L-Arginine <=> Agmatine + CO2 (R00566, EC 4.1.1.19). Catalysed by arginine decarboxylase: speA_1 (HaloA020_05450).
(2) Agmatine => Putrescine. Agmatine + H2O <=> Putrescine + Urea (R01157, EC 3.5.3.11). Catalysed by agmatinase: HaloA020_08160.
(3) New starting compound: S-Adenosyl-L-methionine => S-Adenosylmethioninamine. S-Adenosyl-L-methionine + H+ <=> S-Adenosylmethioninamine + CO2 (R00178, EC 4.1.1.50). Catalysed by S-adenosylmethionine decarboxylase: speD (HaloA020_03050).
(4) S-Adenosylmethioninamine + Putrescine => Spermidine. S-Adenosylmethioninamine + Putrescine <=> 5'-Methylthioadenosine + Spermidine (R01920, EC 2.5.1.16). Catalysed by spermidine synthase: speE (HaloA020_09310).

## Reaction sequence 2
(1) L-Glutamate => L-Glutamyl 5-phosphate. ATP + L-Glutamate <=> ADP + L-Glutamyl 5-phosphate (R00239, EC 2.7.2.11). Catalysed by glutamate 5-kinase: proB (HaloA020_14470).
(2) L-Glutamyl 5-phosphate => L-Glutamate 5-semialdehyde. L-Glutamate 5-semialdehyde + Orthophosphate + NADP+ <=> L-Glutamyl 5-phosphate + NADPH + H+ (R03313, EC 1.2.1.41). Catalysed by glutamate-5-semialdehyde dehydrogenase: proA (HaloA020_26540).
(3) L-Glutamate 5-semialdehyde <=> (S)-1-Pyrroline-5-carboxylate. L-Glutamate 5-semialdehyde <=> (S)-1-Pyrroline-5-carboxylate + H2O (R03314). Non-enzymatic.
(4) (S)-1-Pyrroline-5-carboxylate <=> L-Proline. L-Proline + NADP+ <=> (S)-1-Pyrroline-5-carboxylate + NADPH + H+ (R01251, EC 1.5.1.2). Catalysed by pyrroline-5-carboxylate reductase: proC (HaloA020_15450).

## Reaction sequence 3
(1) L-Proline => (S)-1-Pyrroline-5-carboxylate. L-Proline + Quinone <=> (S)-1-Pyrroline-5-carboxylate + Hydroquinone (R01253, EC 1.5.5.2). Catalysed by RHH-type transcriptional regulator, proline utilization regulon repressor / proline dehydrogenase / delta 1-pyrroline-5-carboxylate dehydrogenase: HaloA020_25250.
(2) (S)-1-Pyrroline-5-carboxylate <=> L-Glutamate 5-semialdehyde. L-Glutamate 5-semialdehyde <=> (S)-1-Pyrroline-5-carboxylate + H2O (R03314). Non-enzymatic.
(3) L-Glutamate 5-semialdehyde => L-Glutamate. L-Glutamate 5-semialdehyde + NADP+ + H2O <=> L-Glutamate + NADPH + H+ (R13148, EC 1.2.1.88). Catalysed by RHH-type transcriptional regulator, proline utilization regulon repressor / proline dehydrogenase / delta 1-pyrroline-5-carboxylate dehydrogenase: HaloA020_25250.

## Reaction sequence 4 (genes listed for only part of it)
(1) L-Arginine => N2-Succinyl-L-arginine. Succinyl-CoA + L-Arginine <=> CoA + N2-Succinyl-L-arginine (R00832, EC 2.3.1.109). Catalysed by arginine N-succinyltransferase: astA (HaloA020_01750), aruG (HaloA020_01760).
(2) N2-Succinyl-L-arginine => N2-Succinyl-L-ornithine. N2-Succinyl-L-arginine + 2 H2O <=> N2-Succinyl-L-ornithine + CO2 + 2 Ammonia (R04189, EC 3.5.3.23). Catalysed by succinylarginine dihydrolase: astB (HaloA020_01730).
(3) N2-Succinyl-L-ornithine => N-Succinyl-L-glutamate 5-semialdehyde. Reaction R04217. No gene is listed for this step.
(4) N-Succinyl-L-glutamate 5-semialdehyde => N-Succinyl-L-glutamate. N-Succinyl-L-glutamate 5-semialdehyde + NAD+ + H2O <=> N-Succinyl-L-glutamate + NADH + H+ (R05049, EC 1.2.1.71). Catalysed by succinylglutamic semialdehyde dehydrogenase: astD (HaloA020_01740).
(5) N-Succinyl-L-glutamate => L-Glutamate. N-Succinyl-L-glutamate + H2O <=> L-Glutamate + Succinate (R00411, EC 3.5.1.96). Catalysed by succinylglutamate desuccinylase: astE (HaloA020_00600).

## Further reactions
* N4-Acetylaminobutanal => 4-Acetamidobutanoate. N4-Acetylaminobutanal + NAD+ + H2O <=> 4-Acetamidobutanoate + NADH + H+ (R05050, EC 1.2.1.3). Catalysed by aldehyde dehydrogenase (NAD+): HaloA020_10980.
* (S)-1-Pyrroline-5-carboxylate <=> L-Proline. L-Proline + NAD+ <=> (S)-1-Pyrroline-5-carboxylate + NADH + H+ (R01248, EC 1.5.1.2). Catalysed by pyrroline-5-carboxylate reductase: proC.
* 4-Guanidinobutanoate <=> 4-Aminobutanoate. 4-Guanidinobutanoate + H2O <=> 4-Aminobutanoate + Urea (R01990, EC 3.5.3.7). Catalysed by guanidinobutyrase: speB (HaloA020_06630).
* N-Carbamoylputrescine => Putrescine. N-Carbamoylputrescine + H2O <=> Putrescine + CO2 + Ammonia (R01152, EC 3.5.1.53). Catalysed by N-carbamoylputrescine amidase: aguB (HaloA020_33360).
* 4-Aminobutyraldehyde => 4-Aminobutanoate. 4-Aminobutyraldehyde + NADP+ + H2O <=> 4-Aminobutanoate + NADPH + H+ (R01986, EC 1.2.1.3). Catalysed by aldehyde dehydrogenase (NAD+): HaloA020_10980.
* 4-Aminobutyraldehyde => 4-Aminobutanoate. 4-Aminobutyraldehyde + NAD+ + H2O <=> 4-Aminobutanoate + NADH + H+ (R02549, EC 1.2.1.3). Catalysed by aldehyde dehydrogenase (NAD+): HaloA020_10980.
* Putrescine => N-Acetylputrescine. Acetyl-CoA + Putrescine <=> CoA + N-Acetylputrescine (R01154, EC 2.3.1.57). Catalysed by diamine N-acetyltransferase: speG (HaloA020_19980).
* Creatinine <=> Creatine. Creatinine + H2O <=> Creatine (R01884, EC 3.5.2.10). Catalysed by creatinine amidohydrolase: HaloA020_21130.
* L-Glutamate 5-semialdehyde => L-Glutamate. L-Glutamate 5-semialdehyde + NAD+ + H2O <=> L-Glutamate + NADH + H+ (R00245, EC 1.2.1.88). Catalysed by RHH-type transcriptional regulator, proline utilization regulon repressor / proline dehydrogenase / delta 1-pyrroline-5-carboxylate dehydrogenase: HaloA020_25250.
* (S)-1-Pyrroline-5-carboxylate => L-Glutamate. (S)-1-Pyrroline-5-carboxylate + NAD+ + 2 H2O <=> L-Glutamate + NADH + H+ (R00707, EC 1.2.1.88). Catalysed by RHH-type transcriptional regulator, proline utilization regulon repressor / proline dehydrogenase / delta 1-pyrroline-5-carboxylate dehydrogenase: HaloA020_25250.
* L-1-Pyrroline-3-hydroxy-5-carboxylate => Hydroxyproline. Hydroxyproline + NAD+ <=> L-1-Pyrroline-3-hydroxy-5-carboxylate + NADH + H+ (R03291, EC 1.5.1.2). Catalysed by pyrroline-5-carboxylate reductase: proC.
* L-1-Pyrroline-3-hydroxy-5-carboxylate => Hydroxyproline. Hydroxyproline + NADP+ <=> L-1-Pyrroline-3-hydroxy-5-carboxylate + NADPH + H+ (R03293, EC 1.5.1.2). Catalysed by pyrroline-5-carboxylate reductase: proC.
* L-4-Hydroxyglutamate semialdehyde => L-erythro-4-Hydroxyglutamate. L-erythro-4-Hydroxyglutamate + NADH + H+ <=> L-4-Hydroxyglutamate semialdehyde + NAD+ + H2O (R05051, EC 1.2.1.88). Catalysed by RHH-type transcriptional regulator, proline utilization regulon repressor / proline dehydrogenase / delta 1-pyrroline-5-carboxylate dehydrogenase: HaloA020_25250.
* L-erythro-4-Hydroxyglutamate => (4R)-4-Hydroxy-2-oxoglutarate. L-erythro-4-Hydroxyglutamate + 2-Oxoglutarate <=> (4R)-4-Hydroxy-2-oxoglutarate + L-Glutamate (R05052, EC 2.6.1.1). Catalysed by aspartate aminotransferase: phhC (HaloA020_27180).
* L-1-Pyrroline-3-hydroxy-5-carboxylate => L-erythro-4-Hydroxyglutamate. L-1-Pyrroline-3-hydroxy-5-carboxylate + NAD+ + 2 H2O <=> L-erythro-4-Hydroxyglutamate + NADH + H+ (R04444, EC 1.2.1.88). Catalysed by RHH-type transcriptional regulator, proline utilization regulon repressor / proline dehydrogenase / delta 1-pyrroline-5-carboxylate dehydrogenase: HaloA020_25250.
* L-1-Pyrroline-3-hydroxy-5-carboxylate => L-erythro-4-Hydroxyglutamate. L-1-Pyrroline-3-hydroxy-5-carboxylate + NADP+ + 2 H2O <=> L-erythro-4-Hydroxyglutamate + NADPH + H+ (R04445, EC 1.2.1.88). Catalysed by RHH-type transcriptional regulator, proline utilization regulon repressor / proline dehydrogenase / delta 1-pyrroline-5-carboxylate dehydrogenase: HaloA020_25250.
* trans-3-Hydroxy-L-proline => 1-Pyrroline-2-carboxylate. trans-3-Hydroxy-L-proline <=> 1-Pyrroline-2-carboxylate + H2O (R04374, EC 4.2.1.77). Catalysed by trans-L-3-hydroxyproline dehydratase: HaloA020_01300.

## Other genes on the map
* HaloA020_33350

The pathway described above: Arginine and proline metabolism - Halomonas sp. A020
KEGG pathway haaz00330
Class: Metabolism > Amino acid metabolism

## Modules complete in this genome
* Polyamine biosynthesis, arginine => agmatine => putrescine => spermidine (M00133)
* Proline biosynthesis, glutamate => proline (M00015)
* Proline degradation, proline => glutamate (M00970)
